sulfur assimilation in Arabidopsis thaliana
Subsystem of Model Exported from COBRA Toolbox (emilpaulitz/PCM), a genome-scale metabolic model of Arabidopsis thaliana. It holds 8 reactions and 8 genes.

- 2 Glutathione + Adenosine 5-phosphosulfate + 1.67513 prot_P92981 => Adenosine 5-monophosphate + 2 H+, proton + Sulfite + Glutathione disulfide in the chloroplast. APS reductase (EC 1.8.4.9), encoded by APR2 [At1g62180].
- Adenosine 5-triphosphate + H+, proton + Sulfate + 7.06135 prot_Q43870 => Diphosphate, Pyrophosphate + Adenosine 5-phosphosulfate in the chloroplast. ATP sulfurylase (EC 2.7.7.4), encoded by APS2 [At1g19920].
- 2 Glutathione + Adenosine 5-phosphosulfate + 1.71012 prot_P92979 => Adenosine 5-monophosphate + 2 H+, proton + Sulfite + Glutathione disulfide in the chloroplast. APS reductase (EC 1.8.4.9), encoded by APR1 [At4g04610].
- Adenosine 5-triphosphate + H+, proton + Sulfate + 6.77449 prot_Q9LIK9 => Diphosphate, Pyrophosphate + Adenosine 5-phosphosulfate in the chloroplast. ATP sulfurylase (EC 2.7.7.4), encoded by APS1 [At3g22890].
- 2 Glutathione + Adenosine 5-phosphosulfate + 1.67642 prot_P92980 => Adenosine 5-monophosphate + 2 H+, proton + Sulfite + Glutathione disulfide in the chloroplast. APS reductase (EC 1.8.4.9), encoded by APR3 [At4g21990].
- Adenosine 5-triphosphate + H+, proton + Sulfate + 6.84966 prot_O23324 => Diphosphate, Pyrophosphate + Adenosine 5-phosphosulfate in the chloroplast. ATP sulfurylase (EC 2.7.7.4), encoded by APS3 [At4g14680].
- Adenosine 5-triphosphate + H+, proton + Sulfate + 6.8623 prot_Q9S7D8 => Diphosphate, Pyrophosphate + Adenosine 5-phosphosulfate in the chloroplast. ATP sulfurylase (EC 2.7.7.4), encoded by APS4 [At5g43780].
- 7 H+, proton + Sulfite + 6 Reduced ferredoxin + 2.19628 prot_Q9LZ66 => 3 H2O, water + 6 Oxidized ferredoxin + Hydrosulfide in the chloroplast. SO3 reductase (EC 1.8.7.1), encoded by SIR [At5g04590].